One subsystem of Model Exported from COBRA Toolbox (emilpaulitz/PCM), a genome-scale metabolic model of Arabidopsis thaliana: 50 reactions and 24 genes.
The model file names no subsystems; reactions are grouped by the subsystem or pathway that their identifiers have in BiGG, VMH, KEGG or MetaCyc, so a group may be only a fragment of its pathway.

1. carbon-dioxide:ammonia ligase (ADP-forming,carbamate-phosphorylating)
   H2O + 2 ATP + CO2 + Ammonia + 6.30003 prot_Q42601 → 3 H+ + 2 ADP + Orthophosphate + Carbamoyl phosphate  (chloroplast)
   Genes: CARB [At1g29900]
   Note: Imported from aragem model, gpr from Uniprot

2. 2-oxoglutaramate amidohydrolase
   H2O + 2-Oxoglutaramate + 0.0577463 prot_Q8RUF8 → H+ + 2-Oxoglutarate + Ammonia  (chloroplast)
   Genes: AT5G12040 [At5g12040]
   Note: Imported from aragem model, gpr from Uniprot

3. L-glutamate:NAD+ oxidoreductase (transaminating)
   H+ + 2-Oxoglutarate + L-Glutamine + NADH + 0.959917 prot_Q9LV03 → NAD+ + 2 L-Glutamate  (chloroplast)
   Genes: GLT1 [At5g53460]

4. Gln synthetase
   ATP + Ammonia + L-Glutamate + 1.52218 prot_Q8GXW5 → H+ + ADP + Orthophosphate + L-Glutamine  (chloroplast)
   Genes: GLN1;5 [At1g48470]

5. L-glutamate:NADP+ oxidoreductase (transaminating)
   H+ + 2-Oxoglutarate + L-Glutamine + NADPH + 1.60368 prot_Q9LV03 → 2 L-Glutamate + NADP+  (chloroplast)
   Genes: GLT1 [At5g53460]

6. Gln synthetase
   ATP + Ammonia + L-Glutamate + 1.53392 prot_Q8LCE1 → H+ + ADP + Orthophosphate + L-Glutamine  (chloroplast)
   Genes: GSR2 [At1g66200]

7. L-glutamine amidohydrolase
   H2O + L-Glutamine + 3.52949 prot_Q8LPN3 → Ammonia + L-Glutamate  (chloroplast)
   Genes: emb1997 [At2g28880]

8. Gln synthetase
   ATP + Ammonia + L-Glutamate + 1.50998 prot_Q9LVI8 → H+ + ADP + Orthophosphate + L-Glutamine  (chloroplast)
   Genes: GLN1.3 [At3g17820]

9. L-glutamine amidohydrolase
   H2O + L-Glutamine + 6.09575 prot_Q9T0P4 → Ammonia + L-Glutamate  (chloroplast)
   Genes: GLU2 [At2g41220]

10. Gln synthetase
   ATP + Ammonia + L-Glutamate + 1.52531 prot_Q9FMD9 → H+ + ADP + Orthophosphate + L-Glutamine  (chloroplast)
   Genes: GLN1;4 [At5g16570]

11. L-glutamine amidohydrolase
   H2O + L-Glutamine + 6.06145 prot_Q9ZNZ7 → Ammonia + L-Glutamate  (chloroplast)
   Genes: GLU1 [At5g04140]

12. Gln synthetase
   ATP + Ammonia + L-Glutamate + 1.85489 prot_Q43127 → H+ + ADP + Orthophosphate + L-Glutamine  (chloroplast)
   Genes: GS2 [At5g35630]

13. L-glutamine amidohydrolase
   H2O + L-Glutamine + 8.29558 prot_Q9LV03 → Ammonia + L-Glutamate  (chloroplast)
   Genes: GLT1 [At5g53460]

14. Gln synthetase
   ATP + Ammonia + L-Glutamate + 1.53032 prot_Q56WN1 → H+ + ADP + Orthophosphate + L-Glutamine  (chloroplast)
   Genes: GSR 1 [At5g37600]

15. L-aspartate:L-glutamine amido-ligase (AMP-forming)
   H2O + ATP + L-Glutamine + L-Aspartate + 0.306794 prot_standard → H+ + Adenosine 5-phosphate + L-Glutamate + L-Asparagine + Diphosphate, Pyrophosphate  (chloroplast)

16. L-asparagine amidohydrolase
   H2O + L-Asparagine + 0.306794 prot_standard → Ammonia + L-Aspartate  (chloroplast)
   Note: Evidence and GPR from Uniprot or BRENDA

17. L-Aspartate:2-oxoglutarate aminotransferase
   2-Oxoglutarate + L-Aspartate + 0.0246806 prot_Q9SIE1 → Oxaloacetate + L-Glutamate  (chloroplast)
   Genes: AAT [At2g22250]

18. L-glutamate:NAD+ oxidoreductase (deaminating)
   H2O + NAD+ + L-Glutamate + 0.414779 prot_Q9LV03 → H+ + 2-Oxoglutarate + Ammonia + NADH  (chloroplast)
   Genes: GLT1 [At5g53460]
   Note: Imported from aragem model, gpr from Uniprot

19. L-glutamate:NAD+ oxidoreductase (deaminating) (reversible)
   H+ + 2-Oxoglutarate + Ammonia + NADH + 0.168154 prot_Q9LV03 → H2O + NAD+ + L-Glutamate  (chloroplast)
   Genes: GLT1 [At5g53460]
   Note: Imported from aragem model, gpr from Uniprot

20. L-glutamate:NADP+ oxidoreductase (deaminating)
   H2O + L-Glutamate + NADP+ + 0.306794 prot_standard → H+ + 2-Oxoglutarate + Ammonia + NADPH  (chloroplast)
   Note: Imported from aragem model, gpr from Uniprot

21. L-glutamate:NADP+ oxidoreductase (deaminating) (reversible)
   H+ + 2-Oxoglutarate + Ammonia + NADPH + 0.306794 prot_standard → H2O + L-Glutamate + NADP+  (chloroplast)
   Note: Imported from aragem model, gpr from Uniprot

22. L-alanine:2-oxoglutarate aminotransferase (reversible)
   Pyruvate + L-Glutamate + 0.122183 prot_F4I7I0 → 2-Oxoglutarate + L-Alanine  (chloroplast)
   Genes: AlaAT1 [At1g17290]

23. L-alanine:2-oxoglutarate aminotransferase
   2-Oxoglutarate + L-Alanine + 0.0977467 prot_F4I7I0 → Pyruvate + L-Glutamate  (chloroplast)
   Genes: AlaAT1 [At1g17290]

24. L-alanine:2-oxoglutarate aminotransferase (reversible)
   Pyruvate + L-Glutamate + 0.108866 prot_Q9LR30 → 2-Oxoglutarate + L-Alanine  (chloroplast)
   Genes: GGT1 [At1g23310]

25. L-alanine:2-oxoglutarate aminotransferase
   2-Oxoglutarate + L-Alanine + 0.0870931 prot_Q9LR30 → Pyruvate + L-Glutamate  (chloroplast)
   Genes: GGT1 [At1g23310]

26. L-alanine:2-oxoglutarate aminotransferase (reversible)
   Pyruvate + L-Glutamate + 0.109158 prot_Q9S7E9 → 2-Oxoglutarate + L-Alanine  (chloroplast)
   Genes: AOAT2 [At1g70580]

27. L-alanine:2-oxoglutarate aminotransferase
   2-Oxoglutarate + L-Alanine + 0.0873268 prot_Q9S7E9 → Pyruvate + L-Glutamate  (chloroplast)
   Genes: AOAT2 [At1g70580]

28. L-alanine:2-oxoglutarate aminotransferase (reversible)
   Pyruvate + L-Glutamate + 0.12155 prot_Q9LDV4 → 2-Oxoglutarate + L-Alanine  (chloroplast)
   Genes: ALAAT2 [At1g72330]

29. L-alanine:2-oxoglutarate aminotransferase
   2-Oxoglutarate + L-Alanine + 0.0972402 prot_Q9LDV4 → Pyruvate + L-Glutamate  (chloroplast)
   Genes: ALAAT2 [At1g72330]

30. L-glutamate 1-carboxy-lyase (4-aminobutanoate-forming)
   H+ + L-Glutamate + 0.306794 prot_standard → CO2 + 4-Aminobutanoate  (chloroplast)
   Note: Evidence and GPR from Uniprot or BRENDA

31. 4-aminobutanoate:2-oxoglutarate aminotransferase
   H+ + 2-Oxoglutarate + 0.306794 prot_standard + 4-Aminobutanoate → L-Glutamate + Succinate semialdehyde  (chloroplast)
   Note: Evidence and GPR from Uniprot or BRENDA

32. succinate-semialdehyde:NAD+ oxidoreductase
   H2O + NAD+ + 0.306794 prot_standard + Succinate semialdehyde → H+ + NADH + Succinate  (chloroplast)
   Note: Evidence and GPR from Uniprot or BRENDA

33. 4-aminobutanoate:2-oxoglutarate aminotransferase (reversible)
   L-Glutamate + 0.306794 prot_standard + Succinate semialdehyde → H+ + 2-Oxoglutarate + 4-Aminobutanoate  (chloroplast)
   Note: Evidence and GPR from Uniprot or BRENDA

34. L-Aspartate:2-oxoglutarate aminotransferase
   2-Oxoglutarate + L-Aspartate + 0.0241149 prot_P46248 → Oxaloacetate + L-Glutamate  (chloroplast)
   Genes: ASP5 [At4g31990]

35. L-Aspartate:2-oxoglutarate aminotransferase (reversible)
   Oxaloacetate + L-Glutamate + 0.0246806 prot_Q9SIE1 → 2-Oxoglutarate + L-Aspartate  (chloroplast)
   Genes: AAT [At2g22250]

36. L-Aspartic acid:oxygen oxidoreductase (deaminating)
   H2O + O2 + L-Aspartate + 1.87138 prot_Q94AY1 → Oxaloacetate + Ammonia + Hydrogen peroxide  (chloroplast)
   Genes: AO [At5g14760]

37. L-Aspartate:2-oxoglutarate aminotransferase (reversible)
   Oxaloacetate + L-Glutamate + 0.0241149 prot_P46248 → 2-Oxoglutarate + L-Aspartate  (chloroplast)
   Genes: ASP5 [At4g31990]

38. Asp aminotransferase (reversible)
   Pyruvate + L-Aspartate + 0.202821 prot_Q9SIE1 → Oxaloacetate + L-Alanine  (chloroplast)
   Genes: AAT [At2g22250]

39. Asp aminotransferase
   Oxaloacetate + L-Alanine + 0.110306 prot_Q9SIE1 → Pyruvate + L-Aspartate  (chloroplast)
   Genes: AAT [At2g22250]

40. Asp aminotransferase (reversible)
   Pyruvate + L-Aspartate + 0.0166408 prot_P46248 → Oxaloacetate + L-Alanine  (chloroplast)
   Genes: ASP5 [At4g31990]

41. Asp aminotransferase
   Oxaloacetate + L-Alanine + 0.00719969 prot_P46248 → Pyruvate + L-Aspartate  (chloroplast)
   Genes: ASP5 [At4g31990]

42. Asp aminotransferase (reversible)
   Pyruvate + L-Aspartate + 1.8784 prot_P46644 → Oxaloacetate + L-Alanine  (chloroplast)
   Genes: ASP3 [At5g11520]

43. Asp aminotransferase
   Oxaloacetate + L-Alanine + 1.04774 prot_P46644 → Pyruvate + L-Aspartate  (chloroplast)
   Genes: ASP3 [At5g11520]

44. Asp aminotransferase (reversible)
   Pyruvate + L-Aspartate + 0.702025 prot_P46645 → Oxaloacetate + L-Alanine  (chloroplast)
   Genes: ASP2 [At5g19550]

45. Asp aminotransferase
   Oxaloacetate + L-Alanine + 0.353023 prot_P46645 → Pyruvate + L-Aspartate  (chloroplast)
   Genes: ASP2 [At5g19550]

46. L-Citrulline:L-aspartate ligase (AMP-forming)
   ATP + L-Aspartate + L-Citrulline + 0.866985 prot_Q9SZX3 → Adenosine 5-phosphate + Diphosphate, Pyrophosphate + N-(L-Arginino)succinate  (chloroplast)
   Genes: AT4G24830 [At4g24830]

47. 2-(Nomega-L-arginino)succinate arginine-lyase (fumarate-forming)
   N-(L-Arginino)succinate + 0.00545241 prot_Q9LEU8 → 2 H+ + L-Arginine + Fumarate  (chloroplast)
   Genes: AT5G10920 [At5g10920]

48. 2-(Nomega-L-arginino)succinate arginine-lyase (fumarate-forming) (reversible)
   2 H+ + L-Arginine + Fumarate + 0.00545241 prot_Q9LEU8 → N-(L-Arginino)succinate  (chloroplast)
   Genes: AT5G10920 [At5g10920]

49. 2-oxosuccinamate amidohydrolase
   H2O + 9.74155 prot_Q8RUF8 + 2-Oxosuccinamate → H+ + Oxaloacetate + Ammonia  (chloroplast)
   Genes: AT5G12040 [At5g12040]
   Note: Imported from aragem model, gpr from Uniprot

50. (S)-1-pyrroline-5-carboxylate:NAD+ oxidoreductase
   2 H2O + NAD+ + 1-Pyrroline-5-carboxylate + 1.42993 prot_Q8VZC3 → H+ + L-Glutamate + NADH  (chloroplast)
   Genes: ALDH12A1 [At5g62530]

Subsystem: Alanine, aspartate and glutamate metabolism